heterolactic fermentation in Solanum lycopersicum
Subsystem of Solanum_lycopersicum_SEED_model (dengxiao01/model_contorl), a genome-scale metabolic model of Solanum lycopersicum. It holds 3 reactions and 3 genes.
The model file names no subsystems; reactions are grouped by the subsystem or pathway that their identifiers have in BiGG, VMH, KEGG or MetaCyc, so a group may be only a fragment of its pathway.

reaction | equation | compartment | EC | gene rule | PMID
rxn11040 | NAD + 6-Phospho-D-gluconate => NADH + CO2 + D-Ribulose5-phosphate | cytosol_0 | 1.1.1.343, 1.1.1.44 | Solyc04g005160.1.1 or Solyc12g056120.1.1 or Solyc05g010260.2.1 | -
rxn11040 | NAD + 6-Phospho-D-gluconate => NADH + CO2 + D-Ribulose5-phosphate | stroma_0 | 1.1.1.343, 1.1.1.44 | Solyc04g005160.1.1 or Solyc12g056120.1.1 or Solyc05g010260.2.1 | -
rxn11040 | NAD + 6-Phospho-D-gluconate => NADH + CO2 + D-Ribulose5-phosphate | mitochondria_0 | 1.1.1.343, 1.1.1.44 | Solyc04g005160.1.1 or Solyc12g056120.1.1 or Solyc05g010260.2.1 | -

Genes: Solyc04g005160.1.1, Solyc12g056120.1.1, Solyc05g010260.2.1